One subsystem of EMBL GEMs Bacteroides cellulosilyticus WH2, a genome-scale metabolic model of Bacteroides cellulosilyticus WH2: 15 reactions and 14 genes.
The model file names no subsystems; reactions are grouped by the subsystem or pathway that their identifiers have in BiGG, VMH, KEGG or MetaCyc, so a group may be only a fragment of its pathway.

1. Alkaline phosphatase  Dihydroneopterin, EC 3.1.3.1
   2-Amino-4-hydroxy-6-(erythro-1,2,3-trihydroxypropyl)dihydropteridine triphosphate + 3 H2O → Dihydroneopterin + 2 H+ + 3 Phosphate  (cytosol)
   Genes: INE78_RS07445

2. Dihydrofolate reductase
   7,8-Dihydrofolate + NADP+ ⇌ NADPH + Folate  (cytosol)
   Genes: WP_029429162.1

3. Formimidoyltransferase cyclodeaminase reversible, EC 4.3.1.4
   2 H+ + 5forthf c → 5,10-Methenyltetrahydrofolate + Ammonium  (cytosol)

4. Methenyltetrahydrofolate cyclohydrolase, EC 3.5.4.9
   H2O + 5,10-Methenyltetrahydrofolate ⇌ 10-Formyltetrahydrofolate + H+  (cytosol)
   Genes: folD or WP_007218376.1 or WP_029426682.1

5. Formyltetrahydrofolate deformylase, EC 3.5.1.10
   10-Formyltetrahydrofolate + H2O → Formate + H+ + 5,6,7,8-Tetrahydrofolate  (cytosol)
   Genes: purU

6. Formate-tetrahydrofolate ligase, EC 6.3.4.3
   ATP + Formate + 5,6,7,8-Tetrahydrofolate → 10-Formyltetrahydrofolate + ADP + Phosphate  (cytosol)
   Genes: folD or WP_007218376.1

7. Formimidoyltransferase cyclodeaminase, EC 4.3.1.4
   L-Glutamate + 5forthf c ⇌ H+ + 5,6,7,8-Tetrahydrofolate + N-Formimidoyl-L-glutamate  (cytosol)
   Genes: WP_007212100.1

8. Glycine Cleavage System, EC 2.1.2.10
   Glycine + NAD+ + 5,6,7,8-Tetrahydrofolate → CO2 + 5,10-Methylenetetrahydrofolate + NADH + Ammonium  (cytosol)
   Genes: gcvH and WP_029426378.1 and WP_029428684.1 and WP_029428882.1

9. Methylenetetrahydrofolate dehydrogenase (NADP), EC 1.5.1.5
   5,10-Methylenetetrahydrofolate + NADP+ ⇌ 5,10-Methenyltetrahydrofolate + NADPH  (cytosol)
   Genes: folD

10. Tetrahydrofolate aminomethyltransferase, EC 2.1.2.10
   H2O + 5,10-Methenyltetrahydrofolate → 5-Formyltetrahydrofolate + H+  (cytosol)
   Genes: glyA

11. Aminomethyltransferase, EC 2.1.2.10
   5-Formyltetrahydrofolate + H+ → H2O + 5,10-Methenyltetrahydrofolate  (cytosol)
   Genes: WP_029428684.1

12. 5 formethyltetrahydrofolate cyclo ligase, EC 6.3.3.2
   5-Formyltetrahydrofolate + ATP → ADP + 5,10-Methenyltetrahydrofolate + Phosphate  (cytosol)
   Genes: WP_074435078.1

13. 5-Formyltetrahydrofolate, EC 2.1.2.5
   5-Formyltetrahydrofolate + L-Glutamate + H+ → 5,6,7,8-Tetrahydrofolate + N-Formyl-L-glutamate  (cytosol)
   Genes: WP_007212100.1

14. 5 10 methylenetetrahydrofolatereductase  NADPH, EC 1.5.1.20
   2 H+ + 5,10-Methylenetetrahydrofolate + NADPH → 5-Methyltetrahydrofolate + NADP+  (cytosol)
   Genes: WP_029427503.1

15. Glycolaldehyde dehydrogenase, EC 1.2.1.21
   Glycolaldehyde + H2O + NAD+ → Glycolate + 2 H+ + NADH  (cytosol)

Subsystem: Folate Metabolism